Transport, extracellular in Propionibacterium granulosum DSM 20700
Subsystem of AGORA 1.03 Propionibacterium granulosum DSM 20700, a genome-scale metabolic model of Propionibacterium granulosum DSM 20700. It holds 159 reactions and 61 genes.

1. 1,2 diacylglycerol transport (extracellular to cytoplasm, n-C18:0) (12DGR180ti)
   1,2-Diacyl-sn-glycerol (dioctadecanoyl, n-C18:0) [extracellular space] -> 1,2-Diacyl-sn-glycerol (dioctadecanoyl, n-C18:0) [cytosol]

2. meso-2,6-Diaminoheptanedioate transport via proton symport, reversible (26DAPt2r)
   meso-2,6-Diaminoheptanedioate [extracellular space] + H+ [extracellular space] <-> meso-2,6-Diaminoheptanedioate [cytosol] + H+ [cytosol]

3. 2-Demethylmenaquinone 8 uptake via ABC transporter (2DMMQ8abc)
   2-Demethylmenaquinone 8 [extracellular space] + ATP [cytosol] + H2O [cytosol] -> 2-Demethylmenaquinone 8 [cytosol] + ADP [cytosol] + H+ [cytosol] + phosphate [cytosol]

4. 2-Oxobutanoate transport via proton symport, reversible (2OBUTt2r)
   2-Oxobutanoate [extracellular space] + H+ [extracellular space] <-> 2-Oxobutanoate [cytosol] + H+ [cytosol]

5. 4-aminobenzoic acid transport via proton symport (4ABZt2)
   4-Aminobenzoate [extracellular space] + H+ [extracellular space] -> 4-Aminobenzoate [cytosol] + H+ [cytosol]

6. 4-Hydroxybenzoate transport via proton symport (4HBZt2)
   4-hydroxybenzoate [extracellular space] + H+ [extracellular space] <-> 4-hydroxybenzoate [cytosol] + H+ [cytosol]

7. Acetaldehyde Reversible Transport (ACALDt)
   acetaldehyde [extracellular space] <-> acetaldehyde [cytosol]

8. N-Acetyl-D-glucosamine transport via PEP:Pyr PTS (ACGApts)
   N-acetyl-D-glucosamine [extracellular space] + Phosphoenolpyruvate [cytosol] -> N-acetyl-D-glucosamine 6-phosphate(2-) [cytosol] + pyruvate [cytosol]
   Genes: g.207782.CDS.1073 and g.207782.CDS.1073 and unknown gene and g.207782.CDS.659

9. Acetate Reversible Transport via Proton Symport (ACt2r)
   acetate [extracellular space] + H+ [extracellular space] <-> acetate [cytosol] + H+ [cytosol]

10. adenine transport in via proton symport, reversible (ADEt2r)
   Adenine [extracellular space] + H+ [extracellular space] <-> Adenine [cytosol] + H+ [cytosol]

11. Adenosylcobalamin transport via ABC system (ADOCBLabc)
   Adenosylcobalamin [extracellular space] + ATP [cytosol] + H2O [cytosol] -> Adenosylcobalamin [cytosol] + ADP [cytosol] + H+ [cytosol] + phosphate [cytosol]
   Genes: g.207782.CDS.918 and unknown genes

12. L-alanyl-L-aspartate transport via ABC system (ALAASPabc)
   L-alanyl-L-aspartate [extracellular space] + ATP [cytosol] + H2O [cytosol] -> ADP [cytosol] + L-alanyl-L-aspartate [cytosol] + H+ [cytosol] + phosphate [cytosol]
   Genes: g.207782.CDS.1680 or (g.207782.CDS.1106 or g.207782.CDS.840 or g.207782.CDS.793) or g.207782.CDS.748

13. L-alanyl-L-glutamine transport via ABC system (ALAGLNabc)
   L-alanyl-L-glutamine [extracellular space] + ATP [cytosol] + H2O [cytosol] -> ADP [cytosol] + L-alanyl-L-glutamine [cytosol] + H+ [cytosol] + phosphate [cytosol]
   Genes: g.207782.CDS.1680 or (g.207782.CDS.840 or g.207782.CDS.793 or g.207782.CDS.1106) or g.207782.CDS.748

14. L-alanyl-L-glutamate transport via ABC system (ALAGLUabc)
   L-alanyl-L-glutamate [extracellular space] + ATP [cytosol] + H2O [cytosol] -> ADP [cytosol] + L-alanyl-L-glutamate [cytosol] + H+ [cytosol] + phosphate [cytosol]
   Genes: g.207782.CDS.1680 or (g.207782.CDS.1106 or g.207782.CDS.793 or g.207782.CDS.840) or g.207782.CDS.748

15. L-alanylglycine transport via ABC system (ALAGLYabc)
   L-alanylglycine [extracellular space] + ATP [cytosol] + H2O [cytosol] -> ADP [cytosol] + L-alanylglycine [cytosol] + H+ [cytosol] + phosphate [cytosol]
   Genes: g.207782.CDS.1680 or (g.207782.CDS.1106 or g.207782.CDS.793 or g.207782.CDS.840) or g.207782.CDS.748

16. L-alanyl-L-histidine transport via ABC system (ALAHISabc)
   L-alanyl-L-histidine [extracellular space] + ATP [cytosol] + H2O [cytosol] -> ADP [cytosol] + L-alanyl-L-histidine [cytosol] + H+ [cytosol] + phosphate [cytosol]
   Genes: g.207782.CDS.1680 or (g.207782.CDS.1106 or g.207782.CDS.840 or g.207782.CDS.793) or g.207782.CDS.748

17. L-alanyl-L-leucine transport via ABC system (ALALEUabc)
   L-alanyl-L-leucine [extracellular space] + ATP [cytosol] + H2O [cytosol] -> ADP [cytosol] + L-alanyl-L-leucine [cytosol] + H+ [cytosol] + phosphate [cytosol]
   Genes: g.207782.CDS.1680 or (g.207782.CDS.1106 or g.207782.CDS.793 or g.207782.CDS.840) or g.207782.CDS.748

18. L-alanyl-L-threonine transport via ABC system (ALATHRabc)
   L-alanyl-L-threonine [extracellular space] + ATP [cytosol] + H2O [cytosol] -> ADP [cytosol] + L-alanyl-L-threonine [cytosol] + H+ [cytosol] + phosphate [cytosol]
   Genes: g.207782.CDS.1680 or (g.207782.CDS.1106 or g.207782.CDS.793 or g.207782.CDS.840) or g.207782.CDS.748

19. L-Alanine Reversible Transport via Proton Symport (ALAt2r)
   L-alanine [extracellular space] + H+ [extracellular space] <-> L-alanine [cytosol] + H+ [cytosol]

20. Allatoin transport in via proton symport (ALLTNt2r)
   Allantoin [extracellular space] + H+ [extracellular space] <-> Allantoin [cytosol] + H+ [cytosol]
   Genes: g.207782.CDS.1058

21. AMP transport in via proton symport, irreversible (AMPt2)
   AMP [extracellular space] + H+ [extracellular space] -> AMP [cytosol] + H+ [cytosol]

22. arbutin transport via PEP:Pyr PTS (ARBTpts)
   Arbutin [extracellular space] + Phosphoenolpyruvate [cytosol] -> Arbutin 6-phosphate [cytosol] + pyruvate [cytosol]
   Genes: unknown gene and g.207782.CDS.397 and g.207782.CDS.659 and g.207782.CDS.397 and g.207782.CDS.397

23. L arginine transport in via proton symport (ARGt2)
   L-argininium(1+) [extracellular space] + H+ [extracellular space] -> L-argininium(1+) [cytosol] + H+ [cytosol]

24. Y+Lat2 Utilized Transport (r1667)
   L-argininium(1+) [extracellular space] + Ornithine [cytosol] <-> L-argininium(1+) [cytosol] + Ornithine [extracellular space]
   Genes: g.207782.CDS.67

25. L-asparagine reversible transport via proton symport (ASNt2r)
   L-asparagine [extracellular space] + H+ [extracellular space] <-> L-asparagine [cytosol] + H+ [cytosol]

26. L-aspartate transport in via proton symport (ASPt2)
   L-aspartate(1-) [extracellular space] + H+ [extracellular space] -> L-aspartate(1-) [cytosol] + H+ [cytosol]

27. L-asparate transport via proton symport (3 H) (ASPt2_3)
   L-aspartate(1-) [extracellular space] + 3 H+ [extracellular space] -> L-aspartate(1-) [cytosol] + 3 H+ [cytosol]
   Genes: unknown gene and (g.207782.CDS.1791 or g.207782.CDS.1070)

28. Biotin transport via ABC system (BTNabc)
   ATP [cytosol] + Biotin [extracellular space] + H2O [cytosol] -> ADP [cytosol] + Biotin [cytosol] + H+ [cytosol] + phosphate [cytosol]
   Genes: g.207782.CDS.560

29. butanesulfonate transport via ABC system (BUTSO3abc)
   ATP [cytosol] + butanesulfonate [extracellular space] + H2O [cytosol] -> ADP [cytosol] + butanesulfonate [cytosol] + H+ [cytosol] + phosphate [cytosol]
   Genes: unknown genes and g.207782.CDS.1415

30. Calcium transport via proton antiport, irreversible (CAt4i)
   calcium(2+) [extracellular space] + H+ [cytosol] -> calcium(2+) [cytosol] + H+ [extracellular space]
   Genes: unknown gene

31. Cob(1)alamin transport via ABC system (CBL1abc), EC 3.6.3.33
   ATP [cytosol] + Cob(I)alamin [extracellular space] + H2O [cytosol] -> ADP [cytosol] + Cob(I)alamin [cytosol] + H+ [cytosol] + phosphate [cytosol]
   Genes: unknown genes and g.207782.CDS.918 and unknown gene

32. Cob(II)alamin transport via ABC system (CBL2abc)
   ATP [cytosol] + Cob(II)alamin [extracellular space] + H2O [cytosol] -> ADP [cytosol] + Cob(II)alamin [cytosol] + H+ [cytosol] + phosphate [cytosol]
   Genes: unknown gene and g.207782.CDS.918 and unknown gene

33. cadmium transport out via ABC system (CD2abc1), EC 3.6.3.3, 3.6.3.46
   ATP [cytosol] + Cadmium [cytosol] + H2O [cytosol] -> ADP [cytosol] + Cadmium [extracellular space] + H+ [cytosol] + phosphate [cytosol]
   Genes: g.207782.CDS.127 or g.207782.CDS.1713

34. L-cysteinylglycine transport via ABC system (CGLYabc)
   ATP [cytosol] + L-cysteinylglycine [extracellular space] + H2O [cytosol] -> ADP [cytosol] + L-cysteinylglycine [cytosol] + H+ [cytosol] + phosphate [cytosol]
   Genes: g.207782.CDS.1680 or (g.207782.CDS.840 or g.207782.CDS.793 or g.207782.CDS.1106) or g.207782.CDS.748

35. CO2 Transporter via Diffusion (CO2t)
   CO2 [extracellular space] <-> CO2 [cytosol]
   Genes: unknown gene

36. cytosine transport inout via proton symporter (CSNt6)
   cytosine [extracellular space] + H+ [extracellular space] <-> cytosine [cytosol] + H+ [cytosol]
   Genes: g.207782.CDS.1058

37. L-cysteine reversible transport via proton symport (CYSt2r)
   L-cysteine [extracellular space] + H+ [extracellular space] <-> L-cysteine [cytosol] + H+ [cytosol]

38. Cytidine Transport in via Proton Symport, Reversible (CYTDt2r)
   Cytidine [extracellular space] + H+ [extracellular space] <-> Cytidine [cytosol] + H+ [cytosol]

39. deoxyadenosine transport in via proton symport reversible (DADNt2r)
   2-deoxyadenosine [extracellular space] + H+ [extracellular space] <-> 2-deoxyadenosine [cytosol] + H+ [cytosol]

40. D-Alanine Transport via Proton Symport (DALAt2r)
   D-alanine [extracellular space] + H+ [extracellular space] <-> D-alanine [cytosol] + H+ [cytosol]
   Genes: (g.207782.CDS.851 or g.207782.CDS.337) or (unknown gene and (g.207782.CDS.337 or g.207782.CDS.851))

41. deoxycytidine transport in via proton symport reversible (DCYTt2r)
   Deoxycytidine [extracellular space] + H+ [extracellular space] <-> Deoxycytidine [cytosol] + H+ [cytosol]

42. Deoxyguanosine transport via proton symport reversible (DGSNt2r)
   Deoxyguanosine [extracellular space] + H+ [extracellular space] <-> Deoxyguanosine [cytosol] + H+ [cytosol]

43. d_Serine transport via proton symport (DSERt2r)
   H+ [extracellular space] + D-serine [extracellular space] <-> H+ [cytosol] + D-serine [cytosol]
   Genes: g.207782.CDS.851 or g.207782.CDS.337

44. D-Lactate Transport via Proton Symport (D_LACt2)
   H+ [extracellular space] + (R)-lactate [extracellular space] <-> H+ [cytosol] + (R)-lactate [cytosol]

45. ethanesulfonate transport via ABC system (ETHSO3abc)
   ATP [cytosol] + ethanesulfonate [extracellular space] + H2O [cytosol] -> ADP [cytosol] + ethanesulfonate [cytosol] + H+ [cytosol] + phosphate [cytosol]
   Genes: g.207782.CDS.1415 and unknown genes

46. iron (II) transport via ABC system (FE2abc)
   ATP [cytosol] + Fe2+ [extracellular space] + H2O [cytosol] -> ADP [cytosol] + Fe2+ [cytosol] + H+ [cytosol] + phosphate [cytosol]
   Genes: g.207782.CDS.1201

47. iron (III) transport via ABC system (FE3abc), EC 3.6.3.30
   ATP [cytosol] + Fe3+ [extracellular space] + H2O [cytosol] -> ADP [cytosol] + Fe3+ [cytosol] + H+ [cytosol] + phosphate [cytosol]
   Genes: unknown gene

48. iron (III) dicitrate transport via ABC system (FEDCabc)
   ATP [cytosol] + 2 Citrate [extracellular space] + Fe3+ [extracellular space] + H2O [cytosol] -> ADP [cytosol] + 2 Citrate [cytosol] + Fe3+ [cytosol] + H+ [cytosol] + phosphate [cytosol]
   Genes: g.207782.CDS.1013 or g.207782.CDS.1684 or g.207782.CDS.834

49. Folate transport via proton simport (FOLt)
   Folate [extracellular space] + H+ [extracellular space] <-> Folate [cytosol] + H+ [cytosol]
   Genes: unknown gene

50. formate transport in via proton symport (FORt2r)
   Formate [extracellular space] + H+ [extracellular space] <-> Formate [cytosol] + H+ [cytosol]

51. D-fructose transport via PEP:Pyr PTS (FRUpts)
   D-Fructose [extracellular space] + Phosphoenolpyruvate [cytosol] -> D-Fructose 1-phosphate [cytosol] + pyruvate [cytosol]
   Genes: (g.207782.CDS.855 or g.207782.CDS.80) and (g.207782.CDS.80 or g.207782.CDS.855) and g.207782.CDS.659 and (g.207782.CDS.855 or g.207782.CDS.80) and unknown gene

52. Galactitol transport via PEP:Pyr PTS (GALTpts)
   galactitol [extracellular space] + Phosphoenolpyruvate [cytosol] -> Galactitol 1-phosphate [cytosol] + pyruvate [cytosol]
   Genes: g.207782.CDS.886 and unknown gene and g.207782.CDS.659 and g.207782.CDS.964 and unknown gene

53. D-Galactose Transport via Proton Symport (GALt2_2)
   D-Galactose [extracellular space] + 2 H+ [extracellular space] <-> D-Galactose [cytosol] + 2 H+ [cytosol]
   Genes: g.207782.CDS.307

54. D-glucosamine transport via PEP:Pyr PTS (GAMpts)
   D-Glucosamine [extracellular space] + Phosphoenolpyruvate [cytosol] -> D-Glucosamine 6-phosphate [cytosol] + pyruvate [cytosol]
   Genes: unknown gene and g.207782.CDS.659

55. Glycoaldehydye reversible transport (GCALDt)
   glycolaldehyde [extracellular space] <-> glycolaldehyde [cytosol]

56. D-glucose transport via ABC system (GLCabc), EC 3.6.3.17
   ATP [cytosol] + D-glucose [extracellular space] + H2O [cytosol] -> ADP [cytosol] + D-glucose [cytosol] + H+ [cytosol] + phosphate [cytosol]

57. D-glucose transport via PEP:Pyr PTS (GLCpts)
   D-glucose [extracellular space] + Phosphoenolpyruvate [cytosol] -> D-Glucose 6-phosphate [cytosol] + pyruvate [cytosol]
   Genes: unknown gene and g.207782.CDS.659 and unknown genes

58. D-glucose transport in via proton symport (GLCt2)
   D-glucose [extracellular space] + H+ [extracellular space] -> D-glucose [cytosol] + H+ [cytosol]
   Genes: g.207782.CDS.307

59. L-glutamine reversible transport via proton symport (GLNt2r)
   L-glutamine [extracellular space] + H+ [extracellular space] <-> L-glutamine [cytosol] + H+ [cytosol]

60. L-glutamate transport via proton symport, reversible (GLUt2r)
   L-glutamate(1-) [extracellular space] + H+ [extracellular space] <-> L-glutamate(1-) [cytosol] + H+ [cytosol]

61. Glycyl-L-asparagine transport via ABC system (GLYASNabc)
   ATP [cytosol] + Glycyl-L-asparagine [extracellular space] + H2O [cytosol] -> ADP [cytosol] + Glycyl-L-asparagine [cytosol] + H+ [cytosol] + phosphate [cytosol]
   Genes: g.207782.CDS.1680 or (g.207782.CDS.1106 or g.207782.CDS.840 or g.207782.CDS.793) or g.207782.CDS.748

62. Glycyl-L-aspartate transport via ABC system (GLYASPabc)
   ATP [cytosol] + Glycyl-L-aspartate [extracellular space] + H2O [cytosol] -> ADP [cytosol] + Glycyl-L-aspartate [cytosol] + H+ [cytosol] + phosphate [cytosol]
   Genes: g.207782.CDS.1680 or (g.207782.CDS.840 or g.207782.CDS.793 or g.207782.CDS.1106) or g.207782.CDS.748

63. Glycine betaine transport via ABC system (GLYBabc)
   ATP [cytosol] + glycine betaine [extracellular space] + H2O [cytosol] -> ADP [cytosol] + glycine betaine [cytosol] + H+ [cytosol] + phosphate [cytosol]
   Genes: g.207782.CDS.1434

64. sn-Glycerol 3-phosphate transport via ABC system (GLYC3Pabc), EC 3.6.3.20
   ATP [cytosol] + Glycerol 3-phosphate [extracellular space] + H2O [cytosol] -> ADP [cytosol] + Glycerol 3-phosphate [cytosol] + H+ [cytosol] + phosphate [cytosol]
   Genes: g.207782.CDS.1340

65. Gly-Cys ABC transporter (GLYCYSabc)
   ATP [cytosol] + Gly-Cys [extracellular space] + H2O [cytosol] -> ADP [cytosol] + Gly-Cys [cytosol] + H+ [cytosol] + phosphate [cytosol]
   Genes: g.207782.CDS.1680 or (g.207782.CDS.840 or g.207782.CDS.793 or g.207782.CDS.1106) or g.207782.CDS.748

66. Glycerol Transport via Channel (GLYCt)
   Glycerol [cytosol] <-> Glycerol [extracellular space]
   Genes: g.207782.CDS.336

67. Glycyl-L-glutamine transport via ABC system (GLYGLNabc)
   ATP [cytosol] + Glycyl-L-glutamine [extracellular space] + H2O [cytosol] -> ADP [cytosol] + Glycyl-L-glutamine [cytosol] + H+ [cytosol] + phosphate [cytosol]
   Genes: g.207782.CDS.1680 or (g.207782.CDS.1106 or g.207782.CDS.793 or g.207782.CDS.840) or g.207782.CDS.748

68. Glycyl-L-glutamate transport via ABC system (GLYGLUabc)
   ATP [cytosol] + Glycyl-L-glutamate [extracellular space] + H2O [cytosol] -> ADP [cytosol] + Glycyl-L-glutamate [cytosol] + H+ [cytosol] + phosphate [cytosol]
   Genes: g.207782.CDS.1680 or (g.207782.CDS.793 or g.207782.CDS.840 or g.207782.CDS.1106) or g.207782.CDS.748

69. Transport of Glycylleucine by the Apical Pept1 Amino Acid Transporters (GLYLEUPEPT1tc)
   Glycylleucine [extracellular space] + H+ [extracellular space] -> Glycylleucine [cytosol] + H+ [cytosol]
   Genes: g.207782.CDS.1680 or (g.207782.CDS.840 or g.207782.CDS.793 or g.207782.CDS.1106) or g.207782.CDS.748

70. Glycyl-L-methionine transport via ABC system (GLYMETabc)
   ATP [cytosol] + Glycyl-L-methionine [extracellular space] + H2O [cytosol] -> ADP [cytosol] + Glycyl-L-methionine [cytosol] + H+ [cytosol] + phosphate [cytosol]
   Genes: g.207782.CDS.1680 or (g.207782.CDS.1106 or g.207782.CDS.793 or g.207782.CDS.840) or g.207782.CDS.748

71. Glycyl-L-phenylalanine transport via ABC system (GLYPHEabc)
   ATP [cytosol] + Glycylphenylalanine [extracellular space] + H2O [cytosol] -> ADP [cytosol] + Glycylphenylalanine [cytosol] + H+ [cytosol] + phosphate [cytosol]
   Genes: g.207782.CDS.1680 or (g.207782.CDS.840 or g.207782.CDS.793 or g.207782.CDS.1106) or g.207782.CDS.748

72. Glycyl-L-proline transport via ABC system (GLYPROabc)
   ATP [cytosol] + Glycylproline [extracellular space] + H2O [cytosol] -> ADP [cytosol] + Glycylproline [cytosol] + H+ [cytosol] + phosphate [cytosol]
   Genes: g.207782.CDS.1680 or (g.207782.CDS.793 or g.207782.CDS.840 or g.207782.CDS.1106) or g.207782.CDS.748

73. Glycyl-L-tyrosine transport via ABC system (GLYTYRabc)
   ATP [cytosol] + Glycyl-L-tyrosine [extracellular space] + H2O [cytosol] -> ADP [cytosol] + Glycyl-L-tyrosine [cytosol] + H+ [cytosol] + phosphate [cytosol]
   Genes: g.207782.CDS.1680 or (g.207782.CDS.1106 or g.207782.CDS.793 or g.207782.CDS.840) or g.207782.CDS.748

74. Glycine Reversible Transport via Proton Symport (GLYt2r)
   Glycine [extracellular space] + H+ [extracellular space] <-> Glycine [cytosol] + H+ [cytosol]
   Genes: g.207782.CDS.851 or g.207782.CDS.337

75. Transport of Guanine (GUAt)
   Guanine [extracellular space] <-> Guanine [cytosol]

76. guanine transport in via proton symport (GUAt2)
   Guanine [extracellular space] + H+ [extracellular space] -> Guanine [cytosol] + H+ [cytosol]

77. H2O Transport via Diffusion (H2Ot)
   H2O [extracellular space] <-> H2O [cytosol]
   Genes: unknown gene

78. Heme transport via ABC system (HEMEti), EC 3.6.3.41
   ATP [cytosol] + H2O [cytosol] + Protoheme [extracellular space] -> ADP [cytosol] + H+ [cytosol] + Protoheme [cytosol] + phosphate [cytosol]

79. hexanesulfonate transport via ABC system (HEXSabc)
   ATP [cytosol] + H2O [cytosol] + hexanesulfonate [extracellular space] -> ADP [cytosol] + H+ [cytosol] + hexanesulfonate [cytosol] + phosphate [cytosol]
   Genes: unknown genes and g.207782.CDS.1415

80. Mercury (Hg+2) ABC transporter (HG2abc)
   ATP [cytosol] + H2O [cytosol] + Hg2+ [cytosol] -> ADP [cytosol] + H+ [cytosol] + Hg2+ [extracellular space] + phosphate [cytosol]
   Genes: g.207782.CDS.1713 or g.207782.CDS.127

81. L-histidine reversible transport via proton symport (HISt2r)
   H+ [extracellular space] + L-histidine [extracellular space] <-> H+ [cytosol] + L-histidine [cytosol]

82. H+/K+ Gastric/Non-Gastric P-ATPase And ABC ATPase (HKt), EC 3.6.3.10, 3.6.3.12
   ATP [cytosol] + H2O [cytosol] + potassium [extracellular space] -> ADP [cytosol] + H+ [extracellular space] + potassium [cytosol] + phosphate [cytosol]
   Genes: g.207782.CDS.280 or g.207782.CDS.654 or g.207782.CDS.299

83. potassium transport via uniport reversible (facilitated diffusion) (Kt1r)
   potassium [extracellular space] <-> potassium [cytosol]
   Genes: g.207782.CDS.558

84. L-isoleucine reversible transport via proton symport (ILEt2r)
   H+ [extracellular space] + L-isoleucine [extracellular space] <-> H+ [cytosol] + L-isoleucine [cytosol]
   Genes: g.207782.CDS.993

85. Transport of Inositol via Proton Symport (INSTt2r)
   H+ [extracellular space] + myo-inositol [extracellular space] <-> H+ [cytosol] + myo-inositol [cytosol]
   Genes: g.207782.CDS.1416

86. Transport of Inosine (Diffusion) (INSt)
   Inosine [extracellular space] <-> Inosine [cytosol]

87. isethionate transport via ABC system (ISETACabc)
   ATP [cytosol] + H2O [cytosol] + Isethionic acid [extracellular space] -> ADP [cytosol] + H+ [cytosol] + Isethionic acid [cytosol] + phosphate [cytosol]
   Genes: unknown gene and g.207782.CDS.1415 and unknown gene

88. Isocaproate transport via proton symport (ISOCAPRt2r)
   H+ [extracellular space] + Isocaproate [extracellular space] <-> H+ [cytosol] + Isocaproate [cytosol]

89. Isovalerate transport via proton symport (ISOVALt2r)
   H+ [extracellular space] + Isovalerate, 3-Methylbutanoate [extracellular space] <-> H+ [cytosol] + Isovalerate, 3-Methylbutanoate [cytosol]

90. L-cysteate transport via ABC system (LCYSTabc)
   L-cysteate(1-) [extracellular space] + ATP [cytosol] + H2O [cytosol] -> L-cysteate(1-) [cytosol] + ADP [cytosol] + H+ [cytosol] + phosphate [cytosol]
   Genes: g.207782.CDS.1415 and unknown genes

91. L-leucine reversible transport via proton symport (LEUt2r)
   H+ [extracellular space] + L-leucine [extracellular space] <-> H+ [cytosol] + L-leucine [cytosol]
   Genes: g.207782.CDS.993

92. L-lysine reversible transport via proton symport (LYSt2r)
   H+ [extracellular space] + L-lysinium(1+) [extracellular space] <-> H+ [cytosol] + L-lysinium(1+) [cytosol]
   Genes: g.207782.CDS.1051

93. L-Lactate Reversible Transport via Proton Symport (L_LACt2r)
   H+ [extracellular space] + (S)-lactate [extracellular space] <-> H+ [cytosol] + (S)-lactate [cytosol]
   Genes: g.207782.CDS.361

94. maltohexaose transport via ABC system (MALTHXabc)
   ATP [cytosol] + H2O [cytosol] + Maltohexaose [extracellular space] -> ADP [cytosol] + H+ [cytosol] + Maltohexaose [cytosol] + phosphate [cytosol]
   Genes: g.207782.CDS.1173 or g.207782.CDS.1320 or g.207782.CDS.1076

95. Maltotriose transport via ABC system (MALTTRabc), EC 3.6.3
   ATP [cytosol] + H2O [cytosol] + maltotriose [extracellular space] -> ADP [cytosol] + H+ [cytosol] + maltotriose [cytosol] + phosphate [cytosol]
   Genes: g.207782.CDS.1173 and g.207782.CDS.1320 and unknown gene and g.207782.CDS.1076

96. maltose transport via ABC system (MALTabc), EC 3.6.3.19
   ATP [cytosol] + H2O [cytosol] + Maltose [extracellular space] -> ADP [cytosol] + H+ [cytosol] + Maltose [cytosol] + phosphate [cytosol]
   Genes: g.207782.CDS.1320 and g.207782.CDS.1173 and g.207782.CDS.1076

97. maltose transport via PEP:Pyr PTS (MALTpts)
   Maltose [extracellular space] + Phosphoenolpyruvate [cytosol] -> Maltose 6-phosphate [cytosol] + pyruvate [cytosol]
   Genes: unknown genes and g.207782.CDS.659 and unknown gene

98. mannose transport via ABC transporter (MANabc)
   ATP [cytosol] + H2O [cytosol] + D-Mannose [extracellular space] -> ADP [cytosol] + H+ [cytosol] + D-Mannose [cytosol] + phosphate [cytosol]

99. D-mannose transport via PEP:Pyr PTS (MANpts)
   D-Mannose [extracellular space] + Phosphoenolpyruvate [cytosol] -> D-Mannose 6-phosphate [cytosol] + pyruvate [cytosol]
   Genes: unknown genes and g.207782.CDS.659 and unknown gene

100. L-methionyl-L-alanine transport via ABC system (METALAabc)
   ATP [cytosol] + H2O [cytosol] + L-methionyl-L-alanine [extracellular space] -> ADP [cytosol] + H+ [cytosol] + L-methionyl-L-alanine [cytosol] + phosphate [cytosol]
   Genes: g.207782.CDS.1680 or (g.207782.CDS.793 or g.207782.CDS.840 or g.207782.CDS.1106) or g.207782.CDS.748

101. D-methionine transport via ABC system (METDabc)
   ATP [cytosol] + H2O [cytosol] + D-Methionine [extracellular space] -> ADP [cytosol] + H+ [cytosol] + D-Methionine [cytosol] + phosphate [cytosol]
   Genes: unknown genes and g.207782.CDS.1744

102. L-methionine S-oxide transport via ABC system (METSOX1abc)
   ATP [cytosol] + H2O [cytosol] + L-Methionine Sulfoxide [extracellular space] -> ADP [cytosol] + H+ [cytosol] + L-Methionine Sulfoxide [cytosol] + phosphate [cytosol]
   Genes: unknown gene and g.207782.CDS.1744 and unknown gene

103. L-methionine-S-oxide reductase, reversible (METSOXR1r)
   L-Methionine Sulfoxide + Reduced thioredoxin <-> H2O + L-methionine + Oxidized thioredoxin  (cytosol)
   Genes: g.207782.CDS.1194

104. L-methionine reversible transport via proton symport (METt2r)
   H+ [extracellular space] + L-methionine [extracellular space] <-> H+ [cytosol] + L-methionine [cytosol]

105. L-methionine R-oxide transport via ABC system (METSOX2abc)
   ATP [cytosol] + H2O [cytosol] + L-methionine-R-sulfoxide [extracellular space] -> ADP [cytosol] + H+ [cytosol] + L-methionine-R-sulfoxide [cytosol] + phosphate [cytosol]
   Genes: g.207782.CDS.1744 and unknown genes

106. L-methionine transport via ABC system (METabc)
   ATP [cytosol] + H2O [cytosol] + L-methionine [extracellular space] -> ADP [cytosol] + H+ [cytosol] + L-methionine [cytosol] + phosphate [cytosol]
   Genes: unknown gene and g.207782.CDS.1744 and unknown gene

107. Menaquinone Secretion/ Uptake (Menaquinone 8) (MK8t)
   Menaquinone 8 [cytosol] <-> Menaquinone 8 [extracellular space]

108. mannitol transport via PEP:Pyr PTS (MNLpts)
   D-Mannitol [extracellular space] + Phosphoenolpyruvate [cytosol] -> D-Mannitol 1-phosphate [cytosol] + pyruvate [cytosol]
   Genes: unknown gene and g.207782.CDS.659 and unknown genes

109. manganese transport via ABC system (MNabc), EC 3.6.3.35
   ATP [cytosol] + H2O [cytosol] + Mn2+ [extracellular space] -> ADP [cytosol] + H+ [cytosol] + Mn2+ [cytosol] + phosphate [cytosol]
   Genes: unknown genes and g.207782.CDS.940 and unknown gene

110. MOPS transport via ABC system (MOPSabc)
   ATP [cytosol] + H2O [cytosol] + 3-(n-Morpholino)Propanesulfonic Acid [extracellular space] -> ADP [cytosol] + H+ [cytosol] + 3-(n-Morpholino)Propanesulfonic Acid [cytosol] + phosphate [cytosol]
   Genes: unknown gene and g.207782.CDS.1415 and unknown gene

111. methanesulfonate transport via ABC system (periplasm) (MSO3abc)
   ATP [cytosol] + H2O [cytosol] + methanesulfonate [extracellular space] -> ADP [cytosol] + H+ [cytosol] + methanesulfonate [cytosol] + phosphate [cytosol]
   Genes: unknown gene and g.207782.CDS.1415 and unknown gene

112. Nicotinic acid transport by proton symport reversible (NACt2r)
   H+ [cytosol] + Nicotinate [cytosol] <-> H+ [extracellular space] + Nicotinate [extracellular space]

113. Sodium Proton Antiporter (H:Na Is 1:1) (NAt3_1)
   H+ [extracellular space] + Sodium [cytosol] <-> H+ [cytosol] + Sodium [extracellular space]
   Genes: g.207782.CDS.208

114. Transport of Ammonium ion (NH4tb)
   Ammonium [extracellular space] <-> Ammonium [cytosol]

115. nitrate transport via ABC system (NO3abc)
   ATP [cytosol] + H2O [cytosol] + Nitrate [extracellular space] -> ADP [cytosol] + H+ [cytosol] + Nitrate [cytosol] + phosphate [cytosol]
   Genes: g.207782.CDS.1010

116. O2 Transport (Diffusion) (O2t)
   O2 [extracellular space] <-> O2 [cytosol]
   Genes: unknown gene

117. Fatty Acid Transport via Diffusion (OCDCEAtr)
   octadecenoate (n-C18:1) [extracellular space] <-> octadecenoate (n-C18:1) [cytosol]

118. Lead (Pb+2) ABC transporter (PBt)
   ATP [cytosol] + H2O [cytosol] + Lead [cytosol] -> ADP [cytosol] + H+ [cytosol] + Lead [extracellular space] + phosphate [cytosol]
   Genes: g.207782.CDS.1713 or g.207782.CDS.127

119. L-phenylalanine reversible transport via proton symport (PHEt2r)
   H+ [extracellular space] + L-phenylalanine [extracellular space] <-> H+ [cytosol] + L-phenylalanine [cytosol]
   Genes: unknown gene and g.207782.CDS.506

120. phosphate transport via ABC system (PIabc), EC 3.6.3.27
   ATP [cytosol] + H2O [cytosol] + phosphate [extracellular space] -> ADP [cytosol] + H+ [cytosol] + 2 phosphate [cytosol]
   Genes: g.207782.CDS.1784 and g.207782.CDS.1598 and g.207782.CDS.1406 and unknown gene

121. Pantothenate transport via ECF transporter (PNTOabc)
   ATP [cytosol] + H2O [cytosol] + (R)-Pantothenate [extracellular space] -> ADP [cytosol] + H+ [cytosol] + phosphate [cytosol] + (R)-Pantothenate [cytosol]

122. Propionate transport via proton symport reversible (PPAt2r)
   H+ [cytosol] + propionate [cytosol] <-> H+ [extracellular space] + propionate [extracellular space]

123. Transport of Proline via Pat4 (PROPAT4te)
   L-proline [extracellular space] <-> L-proline [cytosol]
   Genes: g.207782.CDS.1139

124. L-proline transport via ABC system (PROabc)
   ATP [cytosol] + H2O [cytosol] + L-proline [extracellular space] -> ADP [cytosol] + H+ [cytosol] + phosphate [cytosol] + L-proline [cytosol]
   Genes: g.207782.CDS.1434

125. L proline transport in via proton symport (PROt2)
   H+ [extracellular space] + L-proline [extracellular space] -> H+ [cytosol] + L-proline [cytosol]
   Genes: g.207782.CDS.1139

126. Pyridoxamine transport via ECF transporter (PYDAMabc)
   ATP [cytosol] + H2O [cytosol] + Pyridoxamine [extracellular space] -> ADP [cytosol] + H+ [cytosol] + phosphate [cytosol] + Pyridoxamine [cytosol]

127. Pyridoxine transport via ECF transporter (PYDXNabc)
   ATP [cytosol] + H2O [cytosol] + Pyridoxine [extracellular space] -> ADP [cytosol] + H+ [cytosol] + phosphate [cytosol] + Pyridoxine [cytosol]

128. Pyridoxal transport via ECF transporter (PYDXabc)
   ATP [cytosol] + H2O [cytosol] + Pyridoxal [extracellular space] -> ADP [cytosol] + H+ [cytosol] + phosphate [cytosol] + Pyridoxal [cytosol]

129. Ubiquinone-8 uptake via ABC transporter (Q8abc)
   ATP [cytosol] + H2O [cytosol] + Ubiquinone-8 [extracellular space] -> ADP [cytosol] + H+ [cytosol] + phosphate [cytosol] + Ubiquinone-8 [cytosol]

130. riboflavin transport in via proton symport reversible (RIBFLVt2r)
   H+ [extracellular space] + Riboflavin [extracellular space] <-> H+ [cytosol] + Riboflavin [cytosol]
   Genes: unknown gene

131. salicin transport via PEP:Pyr PTS (SALCpts)
   Phosphoenolpyruvate [cytosol] + Salicin [extracellular space] -> pyruvate [cytosol] + Salicin 6-phosphate [cytosol]
   Genes: g.207782.CDS.659 and g.207782.CDS.397 and unknown gene and g.207782.CDS.397 and g.207782.CDS.397

132. D sorbitol transport via PEPPyr PTS (SBTpts)
   Phosphoenolpyruvate [cytosol] + D-glucitol [extracellular space] -> pyruvate [cytosol] + D-Sorbitol 6-phosphate [cytosol]
   Genes: g.207782.CDS.659 and unknown genes

133. L-serine reversible transport via proton symport (SERt2r)
   H+ [extracellular space] + L-serine [extracellular space] <-> H+ [cytosol] + L-serine [cytosol]
   Genes: g.207782.CDS.337 or g.207782.CDS.851

134. Siroheme transport via ABC system (SHEMEabc)
   ATP [cytosol] + H2O [cytosol] + Siroheme [extracellular space] -> ADP [cytosol] + H+ [cytosol] + phosphate [cytosol] + Siroheme [cytosol]

135. sulfate transport in via proton symport (SO4t2)
   H+ [extracellular space] + sulfate [extracellular space] <-> H+ [cytosol] + sulfate [cytosol]
   Genes: unknown gene

136. spermidine transport via ABC system (SPMDabc), EC 3.6.3.31
   ATP [cytosol] + H2O [cytosol] + Spermidine [extracellular space] -> ADP [cytosol] + H+ [cytosol] + phosphate [cytosol] + Spermidine [cytosol]
   Genes: unknown gene

137. Succintate transport via proton symport (3 H) (SUCCt2_3)
   3 H+ [extracellular space] + Succinate [extracellular space] -> 3 H+ [cytosol] + Succinate [cytosol]
   Genes: unknown gene and (g.207782.CDS.1791 or g.207782.CDS.1070)

138. succinate transport via proton symport (SUCCt2r)
   H+ [extracellular space] + Succinate [extracellular space] <-> H+ [cytosol] + Succinate [cytosol]

139. sucrose transport via PEP:Pyr PTS (SUCpts)
   Phosphoenolpyruvate [cytosol] + Sucrose [extracellular space] -> pyruvate [cytosol] + Sucrose 6-phosphate [cytosol]
   Genes: g.207782.CDS.659 and unknown genes

140. sulfoacetate transport via ABC system (SULFACabc)
   ATP [cytosol] + H2O [cytosol] + sulfoacetate [extracellular space] -> ADP [cytosol] + H+ [cytosol] + phosphate [cytosol] + sulfoacetate [cytosol]
   Genes: g.207782.CDS.1415 and unknown genes

141. taurine transport via ABC system (TAURabc), EC 3.6.3.36
   ATP [cytosol] + H2O [cytosol] + Taurine [extracellular space] -> ADP [cytosol] + H+ [cytosol] + phosphate [cytosol] + Taurine [cytosol]
   Genes: unknown genes and g.207782.CDS.1415) or g.207782.CDS.1010

142. Thymidine Transport in via Proton Symport Reversible (THMDt2r)
   H+ [extracellular space] + Thymidine [extracellular space] <-> H+ [cytosol] + Thymidine [cytosol]

143. thiamine transport via ABC system (THMabc)
   ATP [cytosol] + H2O [cytosol] + Thiamin [extracellular space] -> ADP [cytosol] + H+ [cytosol] + phosphate [cytosol] + Thiamin [cytosol]
   Genes: unknown genes and g.207782.CDS.1071

144. Thiamine Transport in via Proton Antiport (THMt3)
   H+ [cytosol] + Thiamin [extracellular space] <-> H+ [extracellular space] + Thiamin [cytosol]
   Genes: g.207782.CDS.1058

145. L-threonine reversible transport via proton symport (THRt2r)
   H+ [extracellular space] + L-threonine [extracellular space] <-> H+ [cytosol] + L-threonine [cytosol]

146. trehalose transport via PEP:Pyr PTS (TREpts), EC 2.7.1.69
   Phosphoenolpyruvate [cytosol] + Trehalose [extracellular space] -> pyruvate [cytosol] + alpha,alpha-Trehalose 6-phosphate [cytosol]
   Genes: g.207782.CDS.659 and unknown genes

147. L-tryptophan reversible transport via proton symport (TRPt2r)
   H+ [extracellular space] + L-tryptophan [extracellular space] <-> H+ [cytosol] + L-tryptophan [cytosol]
   Genes: g.207782.CDS.506

148. L-tyrosine reversible transport via proton symport (TYRt2r)
   H+ [extracellular space] + L-tyrosine [extracellular space] <-> H+ [cytosol] + L-tyrosine [cytosol]
   Genes: g.207782.CDS.506

149. uracil transport in via proton symport (URAt2)
   H+ [extracellular space] + uracil [extracellular space] -> H+ [cytosol] + uracil [cytosol]
   Genes: g.207782.CDS.1058 or g.207782.CDS.1397

150. Uridine Transport in via Proton Symport Reversible (URIt2r)
   H+ [extracellular space] + Uridine [extracellular space] <-> H+ [cytosol] + Uridine [cytosol]

151. L-valine reversible transport via proton symport (VALt2r)
   H+ [extracellular space] + L-valine [extracellular space] <-> H+ [cytosol] + L-valine [cytosol]
   Genes: g.207782.CDS.993

152. zinc transport via ABC system (ZNabc), EC 3.6.3.5
   ATP [cytosol] + H2O [cytosol] + Zinc [extracellular space] -> ADP [cytosol] + H+ [cytosol] + phosphate [cytosol] + Zinc [cytosol]
   Genes: g.207782.CDS.1489 and (g.207782.CDS.1191 or g.207782.CDS.126) and (g.207782.CDS.813 or g.207782.CDS.1562)

153. Major Facilitator(MFS) TCDB:2.A.1.14.6 (r2137)
   Chloride [extracellular space] <-> Chloride [cytosol]
   Genes: g.207782.CDS.815

154. cobalt transport in/out via permease (no H+) (COBALTt5)
   Co2+ [cytosol] <-> Co2+ [extracellular space]
   Genes: g.207782.CDS.1261

155. Cobalt transport via ABC system (Coabc)
   ATP [cytosol] + Co2+ [extracellular space] + H2O [cytosol] -> ADP [cytosol] + Co2+ [cytosol] + H+ [cytosol] + phosphate [cytosol]

156. Copper transport via ABC system (Cuabc), EC 3.6.3.4
   ATP [cytosol] + Cu2+ [extracellular space] + H2O [cytosol] -> ADP [cytosol] + Cu2+ [cytosol] + H+ [cytosol] + phosphate [cytosol]
   Genes: g.207782.CDS.1713 or g.207782.CDS.127

157. Copper export via ATPase (Cut1), EC 3.6.3, 3.6.3.4
   ATP [cytosol] + Cu2+ [cytosol] + H2O [cytosol] -> ADP [cytosol] + Cu2+ [extracellular space] + H+ [cytosol] + phosphate [cytosol]
   Genes: g.207782.CDS.127 or g.207782.CDS.1713

158. magnesium transport via ABC system (MG2abc), EC 3.6.3.2
   ATP [cytosol] + H2O [cytosol] + magnesium [extracellular space] -> ADP [cytosol] + H+ [cytosol] + magnesium [cytosol] + phosphate [cytosol]
   Genes: unknown gene

159. magnesium transport in/out via permease (no H+) (MGt5)
   magnesium [cytosol] <-> magnesium [extracellular space]
   Genes: g.207782.CDS.1261